Pathway: beta-Lactam resistance - Burkholderia vietnamiensis LMG 10929
KEGG pathway bve01501
Organism: Burkholderia vietnamiensis LMG 10929 (Prokaryotes > Bacteria > Betaproteobacteria > Burkholderia)
Projected from a reference pathway through KEGG orthologs, so not all of it need apply to this organism.
Class: Human Diseases > Drug resistance: antimicrobial

The beta-lactam antibiotics are the most widely used group of antibiotics, which exert their effect by interfering with the structural crosslinking of peptidoglycans in bacterial cell walls. Over the past decades, a rapid increase in the number of beta-lactam-resistant clinical isolates is observed. Bacterial resistance to beta-lactam antibiotics can be achieved by any of the following strategies: producing inactivating enzymes called beta-lactamases, altering the beta-lactam targets of penicillin-binding proteins (PBPs), reducing transport of beta-lactams into the periplasmic space via changes in porins, and using the mechanisms for exclusion of beta-lactams by way of efflux pumps. Resistance may result from intrinsic properties of organisms, through gene mutations, and through plasmid- and transposon-specified genes.

Interactions and regulation (reference wiring, genes placed by orthology)
- UDPMurNAc(oyl-L-Ala-D-gamma-Glu-L-Lys-D-Ala-D-Ala) inhibits AK36_3449 [ampR].
- AK36_3353 [ompU] activates beta-Lactam antibiotics.
- beta-Lactam antibiotics inhibits AK36_1931 [mrcA] group (AK36_1931 [mrcA], AK36_3247 [mrcA], AK36_4027 [mrcA], AK36_448 [mrcA]), mrdA, AK36_278 [ftsI]/AK36_4122 [ftsI] and the complex of AK36_1301 [acrB]/AK36_2270 [mexY] + mexA group (mexA, AK36_4157 [acrA], AK36_5838 [acrA], AK36_2271 [mexX]) + oprM group (oprM, AK36_2269 [oprM], AK36_5741 [oprM], AK36_5840 [oprM]).
- beta-Lactam antibiotics indirectly activates AK36_816 [ampG] and oppA3 group (oppA3, AK36_3064 [oppB], AK36_3065 [oppC], AK36_3066 [oppD], AK36_3067 [oppF]).
- oppA3 group indirectly activates AK36_2797 [nagZ].
- AK36_816 [ampG] indirectly activates AK36_2797 [nagZ].
- AK36_2797 [nagZ] indirectly inhibits AK36_3449 [ampR].
- AK36_2272 [mexZ] represses expression of AK36_2271 [mexX] and AK36_2270 [mexY].
- bla/AK36_3768 [penP]/AK36_4179 [penP] inhibits beta-Lactam antibiotics.

Genes
- AK36_2797: hypothetical protein [K01207; EC 3.2.1.52]
- mexA (AK36_1300): multidrug resistance protein mexA [K03585]
- AK36_4157: efflux transporter, RND family, MFP subunit [K03585]
- AK36_5838: efflux transporter, RND family, MFP subunit [K03585]
- AK36_278: penicillin binding transpeptidase domain protein [K03587; EC 3.4.16.4]
- AK36_4122: penicillin binding transpeptidase domain protein [K03587; EC 3.4.16.4]
- AK36_1931: penicillin-binding, 1A family protein [K05366; EC 2.4.99.28, 3.4.16.4]
- AK36_3247: penicillin binding transpeptidase domain protein [K05366; EC 2.4.99.28, 3.4.16.4]
- AK36_4027: penicillin binding transpeptidase domain protein [K05366; EC 2.4.99.28, 3.4.16.4]
- AK36_448: penicillin-binding, 1A family protein [K05366; EC 2.4.99.28, 3.4.16.4]
- mrdA (AK36_804): penicillin-binding protein 2 [K05515; EC 3.4.16.4]
- AK36_816: MFS transporter, PAT family, beta-lactamase induction signal transducer AmpG [K08218]
- AK36_3353: outer membrane protein OmpU [K08720]
- AK36_3067: hypothetical protein [K10823]
- oppA3 (AK36_3063): periplasmic oligopeptide-binding protein [K15580]
- AK36_3064: binding--dependent transport system inner membrane component family protein [K15581]
- AK36_3065: binding--dependent transport system inner membrane component family protein [K15582]
- AK36_3066: hypothetical protein [K15583]
- bla (AK36_3450): beta-lactamase CTX-M-1 [K17836; EC 3.5.2.6]
- AK36_3768: beta-lactamase [K17836; EC 3.5.2.6]
- AK36_4179: beta-lactamase family protein [K17836; EC 3.5.2.6]
- AK36_3449: bacterial regulatory helix-turn-helix, lysR family protein [K17850]
- AK36_2271: membrane fusion protein, multidrug efflux system [K18094]
- AK36_2270: multidrug efflux pump [K18095]
- AK36_2272: bacterial regulatory s, tetR family protein [K18129]
- AK36_1301: RND transporter, hydrophobe/amphiphile efflux-1 family protein [K18138]
- oprM (AK36_1302): outer membrane protein oprM [K18139]
- AK36_2269: efflux transporter, outer membrane factor (OMF) lipo, NodT family protein [K18139]
- oprM (AK36_3483): outer membrane protein oprM [K18139]
- oprM (AK36_4159): outer membrane protein oprM [K18139]
- AK36_5741: efflux transporter, outer membrane factor (OMF) lipo, NodT family protein [K18139]
- AK36_5840: efflux transporter, outer membrane factor (OMF) lipo, NodT family protein [K18139]
